One subsystem of Path2Models BMID000000140353, a genome-scale metabolic model of Lactobacillus casei (strain BL23): 4 reactions and 4 genes.
The model assigns no subsystems; reactions are grouped by the KEGG pathway of their KEGG reaction, so a group may be only a fragment of its pathway. Arrows are two-way because the pipeline did not curate directions.

- H(+) + NADH(2-) + acetyl-CoA(4-) <=> CoA + oxirane + NAD(+) in the intracellular. R05351 (EC 1.1.1.-), encoded by LCABL_23040.
- H(+) + NADH(2-) + trans-3-Chloroallyl aldehyde <=> 3-chloroprop-2-en-1-ol + NAD(+) in the intracellular. trans-3-Chloro-2-propene-1-ol:NAD+ oxidoreductase (EC 1.1.1.1), encoded by LCABL_08380 or LCABL_24040.
- H(+) + NADH(2-) + cis-3-Chloroallyl aldehyde <=> cis-3-chloroprop-2-en-1-ol + NAD(+) in the intracellular. cis-3-chloro-2-propene-1-ol:NAD+ oxidoreductase (EC 1.1.1.1), encoded by LCABL_08380 or LCABL_24040.
- H(+) + glycolate + Cl(-) <=> chloroacetate + H2O in the intracellular. Chloroacetic acid halidohydrolase (EC 3.8.1.10, 3.8.1.2, 3.8.1.3, 3.8.1.9), encoded by LCABL_08750.

Genes: LCABL_23040, LCABL_08380, LCABL_24040, LCABL_08750

Subsystem: Chloroalkane and chloroalkene degradation